One subsystem of EMBL GEMs Pseudobutyrivibrio ruminis HUN009, a genome-scale metabolic model of Pseudobutyrivibrio ruminis HUN009: 10 reactions and 7 genes.
The model file names no subsystems; reactions are grouped by the subsystem or pathway that their identifiers have in BiGG, VMH, KEGG or MetaCyc, so a group may be only a fragment of its pathway.

- ATP + Formate + 5,6,7,8-Tetrahydrofolate => 10-Formyltetrahydrofolate + ADP + Phosphate in the cytosol. Formate-tetrahydrofolate ligase (EC 6.3.4.3), encoded by WP_033154070.1.
- H2O + 5,10-Methenyltetrahydrofolate <=> 10-Formyltetrahydrofolate + H+ in the cytosol. Methenyltetrahydrofolate cyclohydrolase (EC 3.5.4.9), encoded by WP_033154386.1 or WP_033154387.1.
- Glycolaldehyde + H2O + NAD+ => Glycolate + 2 H+ + NADH in the cytosol. Glycolaldehyde dehydrogenase (EC 1.2.1.21), no gene assigned.
- 5,10-Methylenetetrahydrofolate + NADP+ <=> 5,10-Methenyltetrahydrofolate + NADPH in the cytosol. Methylenetetrahydrofolate dehydrogenase (NADP) (EC 1.5.1.5), encoded by WP_033154386.1.
- H2O + 5,10-Methenyltetrahydrofolate => 5-Formyltetrahydrofolate + H+ in the cytosol. Tetrahydrofolate aminomethyltransferase (EC 2.1.2.10), encoded by WP_033153611.1.
- 5-Formyltetrahydrofolate + ATP => ADP + 5,10-Methenyltetrahydrofolate + Phosphate in the cytosol. 5 formethyltetrahydrofolate cyclo ligase (EC 6.3.3.2), encoded by WP_052169879.1.
- 2 H+ + 5,10-Methylenetetrahydrofolate + NADH => 5-Methyltetrahydrofolate + NAD+ in the cytosol. 5,10-methylenetetrahydrofolate reductase (NADH) (EC 1.5.1.20), encoded by WP_052169700.1.
- H+ + 5,10-Methylenetetrahydrofolate + NADH => 5-Methyltetrahydrofolate + NAD+ in the cytosol. 5,10-methylenetetrahydrofolate reductase (NADH) (EC 1.5.1.20), encoded by WP_052169700.1.
- 7,8-Dihydrofolate + NADP+ <=> NADPH + Folate in the cytosol. Dihydrofolate reductase, encoded by WP_033151616.1.
- NADPH + Folate => 7,8-Dihydrofolate + NADP+ in the cytosol. Folate reductase (EC 1.5.1.3), encoded by WP_033151616.1.

Genes: WP_033151616.1, WP_052169879.1, WP_033154070.1, WP_033154386.1, WP_033154387.1, WP_052169700.1, WP_033153611.1

Subsystem: Folate Metabolism